Collinsella aerofaciens ATCC 25986 (cgj-tang/MAMBO_MCMC_run): Cell Envelope Biosynthesis
Organism: Collinsella aerofaciens ATCC 25986
42 reactions and 28 genes.
The model file names no subsystems; reactions are grouped by the subsystem or pathway that their identifiers have in BiGG, VMH, KEGG or MetaCyc, so a group may be only a fragment of its pathway.

1. 3-oxoacyl-[acyl-carrier-protein] reductase (n-C4:0), EC 1.1.1.100
   Acetoacetyl-ACP + proton + Nicotinamide adenine dinucleotide phosphate - reduced ⇌ (3R)-3-Hydroxyacyl-[acyl-carrier protein] + Nicotinamide adenine dinucleotide phosphate  (cytosol)
   Genes: 0000000.0.peg.1305 [g3] or 0000000.0.peg.454 [g4] or 0000000.0.peg.811 [g5] or 0000000.0.peg.964 [g6]

2. 3-hydroxyacyl-[acyl-carrier-protein] dehydratase (n-C4:0), EC 4.2.1.59
   (3R)-3-Hydroxyacyl-[acyl-carrier protein] → But-2-enoyl-[acyl-carrier protein] + Water  (cytosol)
   Genes: 0000000.0.peg.967 [g2]

3. 3-oxoacyl-[acyl-carrier-protein] synthase (n-C10:0), EC 2.3.1.41
   proton + Malonyl-[acyl-carrier protein] + Octanoyl-ACP (n-C8:0ACP) → 3-Oxodecanoyl-[acyl-carrier protein] + acyl carrier protein + carbon dioxide  (cytosol)
   Genes: 0000000.0.peg.960 [g7] and 0000000.0.peg.965 [g8]

4. 3-oxoacyl-[acyl-carrier-protein] reductase (n-C10:0), EC 1.1.1.100
   3-Oxodecanoyl-[acyl-carrier protein] + proton + Nicotinamide adenine dinucleotide phosphate - reduced ⇌ (R)-3-Hydroxydecanoyl-[acyl-carrier protein] + Nicotinamide adenine dinucleotide phosphate  (cytosol)
   Genes: 0000000.0.peg.1305 [g3] or 0000000.0.peg.454 [g4] or 0000000.0.peg.811 [g5] or 0000000.0.peg.964 [g6]

5. 3-hydroxyacyl-[acyl-carrier-protein] dehydratase (n-C10:0), EC 4.2.1.59
   (R)-3-Hydroxydecanoyl-[acyl-carrier protein] → Water + trans-Dec-2-enoyl-[acyl-carrier protein]  (cytosol)
   Genes: 0000000.0.peg.967 [g2]

6. acyl-[acyl-carrier-protein] synthetase  (n-C12:0), EC 6.2.1.20
   acyl carrier protein + ATP + laurate → AMP + Dodecanoyl-ACP (n-C12:0ACP) + Diphosphate  (cytosol)

7. 3-oxoacyl-[acyl-carrier-protein] synthase (n-C14:0), EC 2.3.1.41
   Dodecanoyl-ACP (n-C12:0ACP) + proton + Malonyl-[acyl-carrier protein] → 3-Oxotetradecanoyl-[acyl-carrier protein] + acyl carrier protein + carbon dioxide  (cytosol)
   Genes: 0000000.0.peg.960 [g7] and 0000000.0.peg.965 [g8]

8. 3-oxoacyl-[acyl-carrier-protein] reductase (n-C14:0), EC 1.1.1.100
   3-Oxotetradecanoyl-[acyl-carrier protein] + proton + Nicotinamide adenine dinucleotide phosphate - reduced ⇌ (R)-3-Hydroxytetradecanoyl-[acyl-carrier protein] + Nicotinamide adenine dinucleotide phosphate  (cytosol)
   Genes: 0000000.0.peg.1305 [g3] or 0000000.0.peg.454 [g4] or 0000000.0.peg.811 [g5] or 0000000.0.peg.964 [g6]

9. 3-hydroxyacyl-[acyl-carrier-protein] dehydratase (n-C14:0), EC 4.2.1.59
   (R)-3-Hydroxytetradecanoyl-[acyl-carrier protein] → Water + trans-Tetradec-2-enoyl-[acyl-carrier protein]  (cytosol)
   Genes: 0000000.0.peg.967 [g2]

10. 3-oxoacyl-[acyl-carrier-protein] synthase (n-C12:0), EC 2.3.1.41
   Decanoyl-ACP (n-C10:0ACP) + proton + Malonyl-[acyl-carrier protein] → 3-Oxododecanoyl-[acyl-carrier protein] + acyl carrier protein + carbon dioxide  (cytosol)
   Genes: 0000000.0.peg.960 [g7] and 0000000.0.peg.965 [g8]

11. 3-oxoacyl-[acyl-carrier-protein] reductase (n-C12:0), EC 1.1.1.100
   3-Oxododecanoyl-[acyl-carrier protein] + proton + Nicotinamide adenine dinucleotide phosphate - reduced ⇌ (R)-3-Hydroxydodecanoyl-[acyl-carrier protein] + Nicotinamide adenine dinucleotide phosphate  (cytosol)
   Genes: 0000000.0.peg.1305 [g3] or 0000000.0.peg.454 [g4] or 0000000.0.peg.811 [g5] or 0000000.0.peg.964 [g6]

12. 3-hydroxyacyl-[acyl-carrier-protein] dehydratase (n-C12:0), EC 4.2.1.59
   (R)-3-Hydroxydodecanoyl-[acyl-carrier protein] → Water + trans-Dodec-2-enoyl-[acyl-carrier protein]  (cytosol)
   Genes: 0000000.0.peg.967 [g2]

13. 3-oxoacyl-[acyl-carrier-protein] synthase (n-C16:0), EC 2.3.1.41
   proton + Malonyl-[acyl-carrier protein] + Myristoyl-ACP (n-C14:0ACP) → 3-Oxohexadecanoyl-[acyl-carrier protein] + acyl carrier protein + carbon dioxide  (cytosol)
   Genes: 0000000.0.peg.960 [g7] and 0000000.0.peg.965 [g8]

14. 3-oxoacyl-[acyl-carrier-protein] reductase (n-C16:0), EC 1.1.1.100
   3-Oxohexadecanoyl-[acyl-carrier protein] + proton + Nicotinamide adenine dinucleotide phosphate - reduced ⇌ R-3-hydroxypalmitoyl-[acyl-carrier protein] + Nicotinamide adenine dinucleotide phosphate  (cytosol)
   Genes: 0000000.0.peg.1305 [g3] or 0000000.0.peg.454 [g4] or 0000000.0.peg.811 [g5] or 0000000.0.peg.964 [g6]

15. 3-hydroxyacyl-[acyl-carrier-protein] dehydratase (n-C16:0), EC 4.2.1.59
   R-3-hydroxypalmitoyl-[acyl-carrier protein] → Water + trans-Hexadec-2-enoyl-[acyl-carrier protein]  (cytosol)
   Genes: 0000000.0.peg.967 [g2]

16. 3-oxoacyl-[acyl-carrier-protein] synthase (n-C18:0), EC 2.3.1.41
   proton + Malonyl-[acyl-carrier protein] + Palmitoyl-ACP (n-C16:0ACP) → 3-Oxooctadecanoyl-[acyl-carrier protein] + acyl carrier protein + carbon dioxide  (cytosol)
   Genes: 0000000.0.peg.960 [g7] and 0000000.0.peg.965 [g8]

17. 3-oxoacyl-[acyl-carrier-protein] reductase (n-C18:0), EC 1.1.1.100
   3-Oxooctadecanoyl-[acyl-carrier protein] + proton + Nicotinamide adenine dinucleotide phosphate - reduced ⇌ (R)-3-Hydroxyoctadecanoyl-[acyl-carrier protein] + Nicotinamide adenine dinucleotide phosphate  (cytosol)
   Genes: 0000000.0.peg.1305 [g3] or 0000000.0.peg.454 [g4] or 0000000.0.peg.811 [g5] or 0000000.0.peg.964 [g6]

18. 3-hydroxyacyl-[acyl-carrier-protein] dehydratase (n-C18:0), EC 4.2.1.59
   (R)-3-Hydroxyoctadecanoyl-[acyl-carrier protein] → Water + trans-octadec-2-enoyl-[acyl-carrier protein]  (cytosol)
   Genes: 0000000.0.peg.967 [g2]

19. 3-oxoacyl-[acyl-carrier-protein] synthase (n-C6:0), EC 2.3.1.41
   Butyryl-ACP (n-C4:0ACP) + proton + Malonyl-[acyl-carrier protein] → 3-Oxohexanoyl-[acyl-carrier protein] + acyl carrier protein + carbon dioxide  (cytosol)
   Genes: 0000000.0.peg.960 [g7] and 0000000.0.peg.965 [g8]

20. 3-oxoacyl-[acyl-carrier-protein] reductase (n-C6:0), EC 1.1.1.100
   3-Oxohexanoyl-[acyl-carrier protein] + proton + Nicotinamide adenine dinucleotide phosphate - reduced ⇌ (R)-3-Hydroxyhexanoyl-[acyl-carrier protein] + Nicotinamide adenine dinucleotide phosphate  (cytosol)
   Genes: 0000000.0.peg.1305 [g3] or 0000000.0.peg.454 [g4] or 0000000.0.peg.811 [g5] or 0000000.0.peg.964 [g6]

21. 3-hydroxyacyl-[acyl-carrier-protein] dehydratase (n-C6:0), EC 4.2.1.59
   (R)-3-Hydroxyhexanoyl-[acyl-carrier protein] → Water + trans-Hex-2-enoyl-[acyl-carrier protein]  (cytosol)
   Genes: 0000000.0.peg.967 [g2]

22. 3-oxoacyl-[acyl-carrier-protein] synthase (n-C8:0), EC 2.3.1.41
   proton + Hexanoyl-ACP (n-C6:0ACP) + Malonyl-[acyl-carrier protein] → 3-Oxooctanoyl-[acyl-carrier protein] + acyl carrier protein + carbon dioxide  (cytosol)
   Genes: 0000000.0.peg.960 [g7] and 0000000.0.peg.965 [g8]

23. 3-oxoacyl-[acyl-carrier-protein] reductase (n-C8:0), EC 1.1.1.100
   3-Oxooctanoyl-[acyl-carrier protein] + proton + Nicotinamide adenine dinucleotide phosphate - reduced ⇌ (R)-3-Hydroxyoctanoyl-[acyl-carrier protein] + Nicotinamide adenine dinucleotide phosphate  (cytosol)
   Genes: 0000000.0.peg.1305 [g3] or 0000000.0.peg.454 [g4] or 0000000.0.peg.811 [g5] or 0000000.0.peg.964 [g6]

24. 3-hydroxyacyl-[acyl-carrier-protein] dehydratase (n-C8:0), EC 4.2.1.59
   (R)-3-Hydroxyoctanoyl-[acyl-carrier protein] → Water + trans-Oct-2-enoyl-[acyl-carrier protein]  (cytosol)
   Genes: 0000000.0.peg.967 [g2]

25. glucosamine-1-phosphate N-acetyltransferase, EC 2.3.1.157
   Acetyl-CoA + D-Glucosamine 1-phosphate → N-Acetyl-D-glucosamine 1-phosphate + Coenzyme A + proton  (cytosol)
   Genes: 411903.6.peg.1645 [g197]

26. UDP-N-acetylglucosamine diphosphorylase, EC 2.7.7.23
   N-Acetyl-D-glucosamine 1-phosphate + proton + UTP → Diphosphate + UDP-N-acetyl-alpha-D-glucosamine(2-)  (cytosol)
   Genes: 411903.6.peg.1645 [g197]

27. UDP-N-acetylglucosamine:undecaprenylphosphate N-acetylglucosamine -1-phosphate transferase, EC 2.7.8.33
   UDP-N-acetyl-alpha-D-glucosamine(2-) + Undecaprenyl phosphate → UMP + Undecaprenyl diphospho N-acetyl-glucosamine  (cytosol)
   Genes: 0000000.0.peg.1367 [g21]

28. UDP-N-acetylglucosamine-N-acetylmuramyl-(pentapeptide)pyrophosphoryl-undecaprenol N-acetylglucosamine transferase, EC 2.4.1.227
   UDP-N-acetyl-alpha-D-glucosamine(2-) + Undecaprenyl-diphospho-N-acetylmuramoyl-L-alanyl-D-glutamyl-meso-2,6-diaminopimeloyl-D-alanyl-D-alanine → proton + Undecaprenyl-diphospho-N-acetylmuramoyl-(N-acetylglucosamine)-L-ala-D-glu-meso-2,6-diaminopimeloyl-D-ala-D-ala + UDP  (cytosol)
   Genes: 0000000.0.peg.297 [g455]

29. glucose-1-phosphate thymidylyltransferase, EC 2.7.7.24
   dTTP + D-Glucose 1-phosphate + proton → dTDP-glucose(2-) + Diphosphate  (cytosol)
   Genes: 0000000.0.peg.2022 [g198]

30. dTDPglucose 4,6-dehydratase, EC 4.2.1.46
   dTDP-glucose(2-) → dTDP-4-dehydro-6-deoxy-alpha-D-glucose(2-) + Water  (cytosol)
   Genes: 0000000.0.peg.2024 [g431]

31. dTDP-4-dehydrorhamnose 3,5-epimerase, EC 5.1.3.13
   dTDP-4-dehydro-6-deoxy-alpha-D-glucose(2-) → dTDP-4-dehydro-6-deoxy-L-mannose(2-)  (cytosol)
   Genes: 0000000.0.peg.2025 [g430]

32. glutamine-fructose-6-phosphate transaminase, EC 2.6.1.16
   D-Fructose 6-phosphate + L-glutamine → D-Glucosamine 6-phosphate + L-glutamate(1-)  (cytosol)
   Genes: 411903.6.peg.1495 [g216] or 411903.6.peg.1719 [g217] or 411903.6.peg.1725 [g218]

33. phosphoglucosamine mutase, EC 5.4.2.10
   D-Glucosamine 1-phosphate ⇌ D-Glucosamine 6-phosphate  (cytosol)
   Genes: 411903.6.peg.1035 [g358] or 411903.6.peg.660 [g359]

34. glutamate racemase, EC 5.1.1.3
   D-Glutamate ⇌ L-glutamate(1-)  (cytosol)
   Genes: 411903.6.peg.898 [g242]

35. UDP-N-acetylenolpyruvoylglucosamine reductase, EC 1.1.1.158
   proton + Nicotinamide adenine dinucleotide phosphate - reduced + UDP-N-acetyl-3-O-(1-carboxyvinyl)-D-glucosamine → Nicotinamide adenine dinucleotide phosphate + UDP-N-acetylmuramate  (cytosol)
   Genes: 0000000.0.peg.1714 [g458] or 0000000.0.peg.295 [g459]

36. UDP-N-acetylmuramoyl-L-alanine synthetase, EC 6.3.2.8
   L-alanine + ATP + UDP-N-acetylmuramate → ADP + proton + hydrogenphosphate + UDP-N-acetylmuramoyl-L-alanine  (cytosol)
   Genes: 0000000.0.peg.296 [g457]

37. UDP-N-acetylmuramoyl-L-alanyl-D-glutamate synthetase, EC 6.3.2.9
   ATP + D-Glutamate + UDP-N-acetylmuramoyl-L-alanine → ADP + proton + hydrogenphosphate + UDP-N-acetylmuramoyl-L-alanyl-D-glutamate  (cytosol)
   Genes: 0000000.0.peg.299 [g456]

38. UDP-N-acetylmuramoyl-L-alanyl-D-glutamyl-meso-2,6-diaminopimelate synthetase, EC 6.3.2.13
   meso-2,6-Diaminoheptanedioate + ATP + UDP-N-acetylmuramoyl-L-alanyl-D-glutamate → ADP + proton + hydrogenphosphate + UDP-N-acetylmuramoyl-L-alanyl-D-gamma-glutamyl-meso-2,6-diaminopimelate  (cytosol)
   Genes: 0000000.0.peg.896 [g452]

39. UDP-N-acetylmuramoyl-L-alanyl-D-glutamyl-meso-2,6-diaminopimeloyl-D-alanyl-D-alanine synthetase, EC 6.3.2.15
   D-Alanyl-D-alanine + ATP + UDP-N-acetylmuramoyl-L-alanyl-D-gamma-glutamyl-meso-2,6-diaminopimelate → ADP + proton + hydrogenphosphate + UDP-N-acetylmuramoyl-L-alanyl-D-glutamyl-meso-2,6-diaminopimeloyl-D-alanyl-D-alanine  (cytosol)
   Genes: 0000000.0.peg.301 [g463]

40. phospho-N-acetylmuramoyl-pentapeptide-transferase (meso-2,6-diaminopimelate), EC 2.7.8.13
   Undecaprenyl phosphate + UDP-N-acetylmuramoyl-L-alanyl-D-glutamyl-meso-2,6-diaminopimeloyl-D-alanyl-D-alanine → Undecaprenyl-diphospho-N-acetylmuramoyl-L-alanyl-D-glutamyl-meso-2,6-diaminopimeloyl-D-alanyl-D-alanine + UMP  (cytosol)
   Genes: 0000000.0.peg.300 [g351]

41. undecaprenyl-diphosphatase, EC 3.6.1.27
   Water + Undecaprenyl diphosphate → proton + hydrogenphosphate + Undecaprenyl phosphate  (cytosol)
   Genes: 0000000.0.peg.1758 [g460]

42. UDPgalactopyranose mutase, EC 5.4.99.9
   UDP-D-galactose(2-) → UDP-D-galacto-1,4-furanose  (cytosol)
   Genes: 0000000.0.peg.327 [g461]

Genes: 0000000.0.peg.967, 0000000.0.peg.1305, 0000000.0.peg.454, 0000000.0.peg.811, 0000000.0.peg.964, 0000000.0.peg.960, 0000000.0.peg.965, 0000000.0.peg.1367, 411903.6.peg.1645, 0000000.0.peg.2022, 411903.6.peg.1495, 411903.6.peg.1719, 411903.6.peg.1725, 411903.6.peg.898, 0000000.0.peg.300, 411903.6.peg.1035, 411903.6.peg.660, 0000000.0.peg.2025, 0000000.0.peg.2024, 0000000.0.peg.896, 0000000.0.peg.297, 0000000.0.peg.299, 0000000.0.peg.296, 0000000.0.peg.1714, 0000000.0.peg.295, 0000000.0.peg.1758, 0000000.0.peg.327, 0000000.0.peg.301